# Atrazine degradation - Burkholderia thailandensis USAMRU Malaysia #20
KEGG pathway bthm00791
Organism: Burkholderia thailandensis USAMRU Malaysia #20 (Prokaryotes > Bacteria > Betaproteobacteria > Burkholderia)
Derived from the reference map by orthology, which does not show that the pathway is active here.
Only part of this genome's gene assignments is listed here.
Class: Metabolism > Xenobiotics biodegradation and metabolism

[Reactions]
- Urea => CO2. Urea + H2O <=> CO2 + 2 Ammonia (R00131, EC 3.5.1.5). Catalysed by urease subunit alpha: ureC (BTRA_1378); urease subunit beta: ureB (BTRA_1379); urease subunit gamma: ureA (BTRA_1380).
- Urea => HCO3-. Urea + 2 H2O <=> HCO3- + 2 Ammonia (R13420, EC 3.5.1.5). Catalysed by urease subunit alpha: ureC; urease subunit beta: ureB; urease subunit gamma: ureA.
- Biuret => Urea-1-carboxylate. Biuret + H2O <=> Urea-1-carboxylate + Ammonia (R05563, EC 3.5.1.84). Catalysed by biuret amidohydrolase: BTRA_5518.
